iHL622 (Lactobacillus_reuteri_MM41A_GEM), a genome-scale metabolic model of Limosilactobacillus reuteri MM4-1A: subsystems with one or two reactions
The model file names no subsystems; reactions are grouped by the subsystem or pathway that their identifiers have in BiGG, VMH, KEGG or MetaCyc, so a group may be only a fragment of its pathway.

Transport of unknown mechanism
1. 4 Aminobenzoate mitochondrial transport via diffusion (4ABZt)
   4-Aminobenzoate [cytosol] ⇌ 4-Aminobenzoate [extracellular space]

Carbohydrate Metabolism
1. Acetolactate decarboxylase (ACLDC), EC 4.1.1.5
   (S)-2-Acetolactate + H+ → R Acetoin + CO2  (cytosol)
   Genes: MBLCLPDI_00139 or MBLCLPDI_00139

Nucleotides and nucleic acids
1. Deoxycytidine kinase (ADADir), EC 2.7.1.74, 2.7.1.213, 2.7.1.145
   ATP + Deoxycytidine ⇌ ADP + DCMP + H+  (cytosol)
   Genes: MBLCLPDI_01350
2. Deoxyinosine kinase (DINSK)
   ATP + Deoxyinosine → ADP + DIMP  (cytosol)
   Genes: MBLCLPDI_01655 or MBLCLPDI_01425

Vitamins and Cofactor Biosynthesis
1. Adenosylcobinamide-phosphate synthase (ADCPS1), EC 6.3.1.10
   adenosyl-cobyric acid + 1-Aminopropan-2-ol + ATP ⇌ Adenosyl cobinamide + ADP + H+ + Phosphate  (cytosol)
   Genes: MBLCLPDI_01877
2. Phosphopantothenate-cysteine ligase (PPNCL), EC 6.3.2.5
   D-4'-Phosphopantothenate + CTP + L-Cysteine → N-((R)-4-Phosphopantothenoyl)-L-cysteine + CDP + H+ + Phosphate  (cytosol)
   Genes: MBLCLPDI_01306

Thiamine metabolism
1. 4-amino-5-hydroxymethyl-2-methylpyrimidine synthetase (AHMMPS)
   5-amino-1-(5-phospho-D-ribosyl)imidazole + H2O → 4-Amino-5-hydroxymethyl-2-methylpyrimidine + Glycolaldehyde + 0.5 O2 + Phosphate  (cytosol)
   Genes: MBLCLPDI_00098 or MBLCLPDI_00098 or MBLCLPDI_00098
2. Thiamine diphosphokinase (TMDPK), EC 2.7.6.2
   ATP + Thiamin → AMP + H+ + Thiamine diphosphate  (cytosol)
   Genes: MBLCLPDI_01298

IMP Biosynthesis
1. Phosphoribosylaminoimidazole carboxylase (AIRCr), EC 4.1.1.21
   5-amino-1-(5-phospho-D-ribosyl)imidazole + CO2 → 5-amino-1-(5-phospho-D-ribosyl)imidazole-4-carboxylate + H+  (cytosol)
   Genes: MBLCLPDI_00140 or MBLCLPDI_01598 or MBLCLPDI_00141 or MBLCLPDI_00140

1 2 Propanediol Catabolism
1. alcohol dehydrogenase (propanol) (ALCD3ir), EC 1.1.1.202, 1.1.1.1
   Nicotinamide adenine dinucleotide + 1-Propanol ⇌ H+ + Nicotinamide adenine dinucleotide - reduced + Propanal  (cytosol)
   Genes: MBLCLPDI_00032 or MBLCLPDI_01890

Peptidoglycan biosynthesis
1. N-acetylmuramoyl-L-alanine amidase (AMAA), EC 3.5.1.28
   N-Acetyl-D-muramoyl-L-alanine + H2O → N-Acetyl-D-muramoate + L-Alanine  (cytosol)
   Genes: MBLCLPDI_01515 or MBLCLPDI_01554

Propanoate metabolism
1. apolipoprotein N-acyl transferase (APAT)
   Acetyl-CoA + H2O + 2,3,4,5-Tetrahydrodipicolinate ⇌ N-Acetyl-L-2-amino-6-oxopimelate + Coenzyme A  (cytosol)
   Genes: MBLCLPDI_00695

ATP-driven transport
1. L-arginine transport via ABC system (ARGabc), EC 3.6.3.21
   L-Arginine [extracellular space] + ATP [cytosol] + H2O [cytosol] → ADP [cytosol] + L-Arginine [cytosol] + H+ [cytosol] + Phosphate [cytosol]
   Genes: MBLCLPDI_00815 or MBLCLPDI_00814

Biomass and maintenance functions
1. ATP maintenance requirement (ATPM), EC 3.6.1.15, 3.6.1.3, 3.6.1.5, 3.6.1.8, 3.6.3.1, 3.6.3.10, 3.6.3.11, 3.6.3.12, 3.6.3.14, 3.6.3.15, 3.6.3.16, 3.6.3.17, 3.6.3.18, 3.6.3.19, 3.6.3.2, 3.6.3.20, 3.6.3.21, 3.6.3.22, 3.6.3.23, 3.6.3.24, 3.6.3.25, 3.6.3.26, 3.6.3.27, 3.6.3.28, 3.6.3.29, 3.6.3.3, 3.6.3.30, 3.6.3.31, 3.6.3.32, 3.6.3.33, 3.6.3.34, 3.6.3.35, 3.6.3.36, 3.6.3.37, 3.6.3.38, 3.6.3.39, 3.6.3.4, 3.6.3.40, 3.6.3.41, 3.6.3.42, 3.6.3.43, 3.6.3.44, 3.6.3.46, 3.6.3.47, 3.6.3.48, 3.6.3.49, 3.6.3.5, 3.6.3.50, 3.6.3.51, 3.6.3.52, 3.6.3.53, 3.6.3.54, 3.6.3.6, 3.6.3.7, 3.6.3.8, 3.6.3.9, 3.6.4.1, 3.6.4.10, 3.6.4.11, 3.6.4.12, 3.6.4.13, 3.6.4.2, 3.6.4.3, 3.6.4.4, 3.6.4.5, 3.6.4.6, 3.6.4.7, 3.6.4.8, 3.6.4.9
   ATP + H2O → ADP + H+ + Phosphate  (cytosol)
   Genes: MBLCLPDI_00791 or MBLCLPDI_01300

Transport, Inner Membrane
1. Cellobiose transport via PEPPyr PTS (CELBpts)
   Cellobiose [extracellular space] + Phosphoenolpyruvate [cytosol] → 6-Phospho-beta-D-glucosyl-(1,4)-D-glucose [cytosol] + Pyruvate [cytosol]
   Genes: (((MBLCLPDI_01476 and check_rea_notes_for_genes_missing and check_rea_notes_for_genes_missing and MBLCLPDI_00252 and MBLCLPDI_00506) or (MBLCLPDI_01476 and MBLCLPDI_00506)) or ((MBLCLPDI_01475 and check_rea_notes_for_genes_missing and MBLCLPDI_01476) or (MBLCLPDI_00252 and check_rea_notes_for_genes_missing and check_rea_notes_for_genes_missing and MBLCLPDI_01475 and MBLCLPDI_01476))) or ((((check_rea_notes_for_genes_missing and check_rea_notes_for_genes_missing and check_rea_notes_for_genes_missing) or (check_rea_notes_for_genes_missing and check_rea_notes_for_genes_missing)) and MBLCLPDI_01476 and MBLCLPDI_00506) or (MBLCLPDI_01476 and MBLCLPDI_00506))

Folate biosynthesis
1. dihydroneopterin aldolase (DHNPA)
   2-Amino-4-hydroxy-6-(D-erythro-1,2,3-trihydroxypropyl)-7,8-dihydropteridine → 2 Amino 4 hydroxy 6 hydroxymethyl 7 8 dihydropteridine + Glycolaldehyde  (cytosol)
   Genes: MBLCLPDI_01416

Fatty Acid Metabolism
1. fatty-acyl-ACP hydrolase (FA182ACPH)
   H2O + Octadecynoyl-ACP (n-C18:2ACP) ⇌ Acyl carrier protein + H+ + octadecynoate (n-C18:2)  (cytosol)
   Genes: MBLCLPDI_00364

Amino acids and related molecules
1. Formylmethionine deformylase (FMETDF), EC 3.5.1.31
   N Formyl L methionine + H2O → Formate + L-Methionine  (cytosol)
   Genes: MBLCLPDI_01359 or MBLCLPDI_00712
2. ribosylhomocysteinase (RHCYS), EC 4.4.1.21
   H2O + S-Ribosyl-L-homocysteine → L-Homocysteine + D-Ribose  (cytosol)
   Genes: MBLCLPDI_01744

Galactose metabolism
1. Galactose 1 phosphate uridylyltransferase (GALT), EC 2.7.7.10, 2.7.7.64
   Alpha-D-Galactose 1-phosphate + H+ + UTP ⇌ Diphosphate + UDPgalactose  (cytosol)
   Genes: MBLCLPDI_01932

Lipopolysaccharide Biosynthesis / Recycling
1. Galactosyltransferase I (LPS core synthesis) (GALT1)
   Glucosyl-inner core oligosaccharide lipid A + UDPglucose → Galactosyl-glucosyl-inner core oligosaccharide lipid A + H+ + UDP  (cytosol)
   Genes: MBLCLPDI_01520
2. Galactofuranosyltransferase (LPS O16 antigen biosynthesis) (O16GALFT)
   Glucosyl-O-acetyl-rhamanosyl-N-acetylglucosamyl-undecaprenyl diphosphate + UDP-D-galacto-1,4-furanose → Galactofuranosyl-glucosyl-O-acetyl-rhamanosyl-N-acetylglucosamyl-undecaprenyl diphosphate + H+ + UDP  (cytosol)
   Genes: MBLCLPDI_01519

Glutamate metabolism
1. Glutamine synthetase (GLNS), EC 6.3.1.2
   ATP + L-Glutamate + Ammonium → ADP + L-Glutamine + H+ + Phosphate  (cytosol)
   Genes: MBLCLPDI_01337
2. Glutaminase (GLUN), EC 1.4.1.13, 1.4.7.1, 3.5.1.2, 3.5.1.38, 4.3.3.6, 6.3.4.2, 6.3.5.2, 6.3.5.4, 6.3.5.5
   L-Glutamine + H2O → L-Glutamate + Ammonium  (cytosol)
   Genes: (MBLCLPDI_01389 or MBLCLPDI_01389) or (MBLCLPDI_01389 or check_rea_notes_for_genes_missing)

Putative Transporters
1. 4-aminobutyrate/glutamate antiport (GLUABUTt7)
   4-Aminobutanoate [cytosol] + L-Glutamate [extracellular space] ⇌ 4-Aminobutanoate [extracellular space] + L-Glutamate [cytosol]
   Genes: MBLCLPDI_01532

Glyoxylate Metabolism
1. glycerate kinase (GLYCK), EC 2.7.1.31
   ATP + (R)-Glycerate → 3-Phospho-D-glycerate + ADP + H+  (cytosol)
   Genes: MBLCLPDI_00704

Histidine metabolism
1. histidine decarboxylase (HISDC), EC 4.1.1.28, 4.1.1.22
   H+ + L-Histidine → CO2 + Histamine  (cytosol)
   Genes: MBLCLPDI_01992
2. Phosphoribosylpyrophosphate synthetase (PRPPS), EC 2.7.6.1
   ATP + Alpha-D-Ribose 5-phosphate ⇌ AMP + H+ + 5-Phospho-alpha-D-ribose 1-diphosphate  (cytosol)
   Genes: (MBLCLPDI_00239 or MBLCLPDI_00239) or (MBLCLPDI_00239 or MBLCLPDI_00691)

Cholesterol metabolism
1. Hydroxymethylglutaryl CoA synthase (HMGCOAS), EC 2.3.3.10
   Coenzyme A + H+ + Hydroxymethylglutaryl CoA ⇌ Acetoacetyl-CoA + Acetyl-CoA + H2O  (cytosol)
   Genes: MBLCLPDI_00761

Starch and sucrose metabolism
1. alpha-glucosidase (MALT), EC 3.2.1.20
   H2O + Maltose → 2 D-Glucose  (cytosol)
   Genes: MBLCLPDI_01142
2. Maltose phosphorylase (MPL), EC 2.4.1.8
   Maltose + Phosphate ⇌ Beta D Glucose 1 phosphate + D-Glucose  (cytosol)
   Genes: ((MBLCLPDI_00059 or MBLCLPDI_00059) or (MBLCLPDI_00059 or MBLCLPDI_02093)) or (MBLCLPDI_00059 or MBLCLPDI_00059 or MBLCLPDI_00059 or MBLCLPDI_00059)

Nicotinate and nicotinamide metabolism
1. NAPRTase (rev) (NAPRT), EC 2.4.2.11
   H+ + Nicotinate + 5-Phospho-alpha-D-ribose 1-diphosphate → Nicotinate D-ribonucleotide + Diphosphate  (cytosol)
   Genes: MBLCLPDI_00168 or MBLCLPDI_00310

Carbohydrates and related molecules
1. B phosphoglucomutase (PGMT_B), EC 5.4.2.6
   Beta D glucose 6 phosphate ⇌ Beta D Glucose 1 phosphate  (cytosol)
   Genes: MBLCLPDI_00060 or MBLCLPDI_00060

Tyrosine, Tryptophan, and Phenylalanine Metabolism
1. Phenylalanine transaminase (PHETA1), EC 2.6.1.1, 2.6.1.9, 2.6.1.58, 2.6.1.42, 2.6.1.5, 2.6.1.57
   2-Oxoglutarate + L-Phenylalanine ⇌ L-Glutamate + Phenylpyruvate  (cytosol)
   Genes: ((MBLCLPDI_01879 or (MBLCLPDI_00832 or MBLCLPDI_00832)) or MBLCLPDI_00378) or (MBLCLPDI_00048 or MBLCLPDI_00048 or MBLCLPDI_00699)
2. Tyrosine transaminase (TYRTA), EC 2.6.1.9, 2.6.1.1, 2.6.1.5, 2.6.1.57
   2-Oxoglutarate + L-Tyrosine ⇌ 3-(4-Hydroxyphenyl)pyruvate + L-Glutamate  (cytosol)
   Genes: ((MBLCLPDI_01879 or (MBLCLPDI_00832 or MBLCLPDI_00832)) or MBLCLPDI_00378) or (MBLCLPDI_00048 or MBLCLPDI_00048 or MBLCLPDI_00699)

Aromatic Compounds Degradation, Nicotinic acid pathway
1. Pyrazinamidase (PYRZAM), EC 3.5.1.107
   H2O + Maleamate → Maleate + Ammonium  (cytosol)
   Genes: MBLCLPDI_00169

Transport, Outer Membrane Porin
1. Sucrose transport via permease (SUCtpp)
   Sucrose [extracellular space] ⇌ Sucrose [cytosol]
   Genes: MBLCLPDI_01702

Tryptophan metabolism
1. Tryptophan transaminase (TRPTA), EC 2.6.1.27
   2-Oxoglutarate + L-Tryptophan ⇌ L-Glutamate + Indolepyruvate  (cytosol)
   Genes: MBLCLPDI_00832 or (MBLCLPDI_00048 or MBLCLPDI_00048)